Vitamin B2 metabolism in Escherichia coli p0305293 7
Subsystem of AGORA2 Escherichia coli p0305293 7, a genome-scale metabolic model of Escherichia coli p0305293 7, version 2.01. It holds 14 reactions and 13 genes.

reaction | equation | compartment | EC | gene rule | PMID
DB4PS: 3,4-Dihydroxy-2-butanone-4-phosphate synthase | D-ribulose 5-phosphate(2-) -> 3,4-dihydroxy-2-butanone 4-phosphate + Formate + H+ | cytosol | 4.1.99.12 | 1116095.3.3691_6.peg | -
RBFSa: riboflavin synthase | 4-(1-D-Ribitylamino)-5-aminouracil + 3,4-dihydroxy-2-butanone 4-phosphate -> 6,7-Dimethyl-8-(1-D-ribityl)lumazine + 2 H2O + phosphate | cytosol | 2.5.1.9 | 1116095.3.717_8.peg | -
RBFSb: riboflavin synthase | 2 6,7-Dimethyl-8-(1-D-ribityl)lumazine -> 4-(1-D-Ribitylamino)-5-aminouracil + Riboflavin | cytosol | 2.5.1.9 | 1116095.3.2157_10.peg | -
RBFK: Riboflavin Kinase | ATP + Riboflavin -> ADP + FMN + H+ | cytosol | 2.7.1.26 | 1116095.3.333_19_17.peg | -
FMNAT: FMN Adenylyltransferase | ATP + FMN + H+ -> FAD + Diphosphate | cytosol | 2.7.7.2 | 1116095.3.333_19_17.peg | -
FMNRx: FMN reductase | FMN + H+ + NADH -> Reduced FMN + NAD+ | cytosol | 1.5.1.29 | ECP03052937_RS06835 | -
DHPPDA2: diaminohydroxyphosphoribosylaminopryrimidine deaminase (25drapp) | 2,5-Diamino-6-(ribosylamino)-4-(3H)-pyrimidinone 5-phosphate + H2O + H+ -> 5-Amino-6-(5-phosphoribosylamino)uracil + Ammonium | cytosol | 3.5.4.26 | 1116095.3.716_2_5.peg | -
APRAUR: 5-amino-6-(5-phosphoribosylamino)uracil reductase | 5-Amino-6-(5-phosphoribosylamino)uracil + H+ + NADPH -> 5-Amino-6-(5-phosphoribitylamino)uracil + NADP+ | cytosol | 1.1.1.193 | 1116095.3.716_2_5.peg | -
PMDPHT: pyrimidine phosphatase | 5-Amino-6-(5-phosphoribitylamino)uracil + H2O -> 4-(1-D-Ribitylamino)-5-aminouracil + phosphate | cytosol | 3.1.3.- | - | -
FERO: Ferroxidase | 4 Fe2+ + 4 H+ + O2 -> 4 Fe3+ + 2 H2O | cytosol | 1.16.3.1 | ECP03052937_RS06020 | -
GTPCII: GTP cyclohydrolase II | GTP + 3 H2O -> 2,5-Diamino-6-hydroxy-4-(5-phosphoribosylamino)-pyrimidine + Formate + 2 H+ + Diphosphate | cytosol | 3.5.4.25 | 1116095.3.1778.peg | -
DHPPDA: diaminohydroxyphosphoribosylaminopyrimidine deaminase | 2,5-Diamino-6-hydroxy-4-(5-phosphoribosylamino)-pyrimidine + H2O + H+ -> 5-Amino-6-(5-phosphoribosylamino)uracil + Ammonium | cytosol | 3.5.4.26 | ECP03052937_RS03705 and ECP03052937_RS03705 | -
GTPDPK: GTP diphosphokinase | ATP + GTP -> AMP + Guanosine 3-diphosphate 5-triphosphate + H+ | cytosol | 2.7.6.5 | ECP03052937_RS16740 or ECP03052937_RS21730 | -
NTD5_a: 5-Nucleotidase (dTMP) | H2O + NMN -> phosphate + N-Ribosylnicotinamide | cytosol | 3.1.3.35, 3.1.3.5, 3.1.3.89 | ECP03052937_RS04055 or ECP03052937_RS23985 | -

Genes: 1116095.3.716_2_5.peg, 1116095.3.3691_6.peg, ECP03052937_RS03705, ECP03052937_RS06020, 1116095.3.333_19_17.peg, ECP03052937_RS06835, 1116095.3.1778.peg, ECP03052937_RS16740, ECP03052937_RS21730, ECP03052937_RS04055, ECP03052937_RS23985, 1116095.3.717_8.peg, 1116095.3.2157_10.peg